Path2Models BMID000000140553: Steroid biosynthesis
Organism: Bacillus megaterium (strain ATCC 12872 / QMB1551)
2 reactions and 2 genes.
The model assigns no subsystems; reactions are grouped by the KEGG pathway of their KEGG reaction, so a group may be only a fragment of its pathway. Arrows are two-way because the pipeline did not curate directions.

reaction | equation | compartment | EC | gene rule | PMID
farnesyl-diphosphate:farnesyl-diphosphate farnesyltransferase | 2 Farnesyl diphosphate <=> diphosphate(3-) + presqualene diphosphate | intracellular | 2.5.1.-, 2.5.1.103, 2.5.1.21, 2.5.1.96 | BMQ_3872 or MetaCyc_GHSY_3872_MONOMER | -
presqualene-diphosphate diphosphate-lyase (reducing, squalene-forming) | H(+) + presqualene diphosphate + NADPH <=> diphosphate(3-) + squalene + NADP(+) | intracellular | 1.3.1.-, 1.3.1.96, 2.5.1.21 | BMQ_3872 or MetaCyc_GHSY_3872_MONOMER | -

Genes: BMQ_3872, MetaCyc_GHSY_3872_MONOMER